Pathway: Biosynthesis of secondary metabolites - Phocaeicola salanitronis (part 2 of 2)
KEGG pathway bsa01110
Organism: Phocaeicola salanitronis (Prokaryotes > Bacteria > Bacteroidota > Phocaeicola)
Genes are placed on KEGG's reference pathway by orthology. The organism may not use every step.

## Further reactions
  Anthraniloyl-CoA <=> 2-Methylquinolin-4-ol. Anthraniloyl-CoA + 2 Malonyl-CoA <=> 2-Methylquinolin-4-ol + 3 CO2 + 3 CoA (R12049, EC 2.3.1.-). Catalysed by acyl carrier protein: Bacsa_2233, Bacsa_3279.
  Indoleglycerol phosphate <=> Indole. Indoleglycerol phosphate <=> Indole + D-Glyceraldehyde 3-phosphate (R02340, EC 4.2.1.20). Catalysed by tryptophan synthase alpha chain: Bacsa_2950; tryptophan synthase beta chain: Bacsa_2956; tryptophan synthase beta chain: Bacsa_0026.
  L-Methionine <=> S-Adenosyl-L-methionine. Orthophosphate + Diphosphate + S-Adenosyl-L-methionine <=> ATP + L-Methionine + H2O (R00177, EC 2.5.1.6). Catalysed by S-adenosylmethionine synthetase: Bacsa_2308.
  L-Arogenate <=> L-Phenylalanine. L-Arogenate <=> L-Phenylalanine + H2O + CO2 (R00691, EC 4.2.1.51). Catalysed by prephenate dehydratase: Bacsa_2908.
  trans,trans-Farnesyl diphosphate <=> di-trans,poly-cis-Undecaprenyl diphosphate. trans,trans-Farnesyl diphosphate + 8 Isopentenyl diphosphate <=> di-trans,poly-cis-Undecaprenyl diphosphate + 8 Diphosphate (R06447, EC 2.5.1.31). Catalysed by undecaprenyl diphosphate synthase: Bacsa_2086.
  trans,trans-Farnesyl diphosphate <=> all-trans-Octaprenyl diphosphate. trans,trans-Farnesyl diphosphate + 5 Isopentenyl diphosphate <=> all-trans-Octaprenyl diphosphate + 5 Diphosphate (R09248, EC 2.5.1.90). Catalysed by octaprenyl-diphosphate synthase: Bacsa_2386.
  Acyl-carrier protein + Malonyl-CoA <=> Malonyl-[acyl-carrier protein]. Malonyl-CoA + Acyl-carrier protein <=> CoA + Malonyl-[acyl-carrier protein] (R01626, EC 2.3.1.39). Catalysed by [acyl-carrier-protein] S-malonyltransferase: Bacsa_2991.
  Acetyl-CoA <=> Malonyl-CoA. ATP + Acetyl-CoA + HCO3- <=> ADP + Orthophosphate + Malonyl-CoA (R00742, EC 6.4.1.2). Catalysed by acetyl-CoA carboxylase, biotin carboxylase subunit: Bacsa_0811.
  Acetate <=> Acetyl-CoA. ATP + Acetate + CoA <=> AMP + Diphosphate + Acetyl-CoA (R00235, EC 6.2.1.1). Catalysed by acetyl-CoA synthetase: Bacsa_1885.
  cis-beta-D-Glucosyl-2-hydroxycinnamate <=> cis-2-Hydroxycinnamate. cis-beta-D-Glucosyl-2-hydroxycinnamate + H2O <=> cis-2-Hydroxycinnamate + D-Glucose (R04998, EC 3.2.1.21). Catalysed by beta-glucosidase: Bacsa_0881, Bacsa_0893, Bacsa_1441, Bacsa_1910, Bacsa_1915, Bacsa_2094, Bacsa_2095, Bacsa_2900.
  Malonyl-CoA <=> Dodecanoyl-[acyl-carrier protein]. Malonyl-CoA + Acetyl-CoA <=> Dodecanoyl-[acyl-carrier protein] (R11671). Catalysed by 3-oxoacyl-[acyl-carrier protein] reductase: Bacsa_2971, Bacsa_3283; enoyl-[acyl-carrier protein] reductase I: Bacsa_1662; [acyl-carrier-protein] S-malonyltransferase: Bacsa_2991.
  L-Aspartate <=> Oxaloacetate. L-Aspartate + 2-Oxoglutarate <=> Oxaloacetate + L-Glutamate (R00355, EC 2.6.1.1). Catalysed by aspartate aminotransferase: Bacsa_0923, Bacsa_3288.
  Oxaloacetate <=> Phosphoenolpyruvate. ATP + Oxaloacetate <=> ADP + Phosphoenolpyruvate + CO2 (R00341, EC 4.1.1.49). Catalysed by phosphoenolpyruvate carboxykinase (ATP): Bacsa_2498.
  Pyruvate <=> Phosphoenolpyruvate. ATP + Pyruvate <=> ADP + Phosphoenolpyruvate (R00200, EC 2.7.1.40). Catalysed by pyruvate kinase: Bacsa_2452.
  Pyruvate <=> Acetyl-CoA. Pyruvate + CoA + NAD+ <=> Acetyl-CoA + CO2 + NADH + H+ (R00209, EC 1.2.1.104). Catalysed by dihydrolipoyl dehydrogenase: Bacsa_2427.
  Pyruvate <=> Acetyl-CoA. 2 Reduced ferredoxin + Acetyl-CoA + CO2 + 2 H+ <=> 2 Oxidized ferredoxin + Pyruvate + CoA (R01196, EC 1.2.7.1, 1.2.7.11). Catalysed by 2-oxoglutarate/2-oxoacid ferredoxin oxidoreductase subunit alpha: Bacsa_0132, Bacsa_2501; 2-oxoglutarate/2-oxoacid ferredoxin oxidoreductase subunit beta: Bacsa_0130, Bacsa_2500; pyruvate-ferredoxin/flavodoxin oxidoreductase: Bacsa_0172.
  L-Tyrosine <=> 3-(4-Hydroxyphenyl)pyruvate. L-Tyrosine + 2-Oxoglutarate <=> 3-(4-Hydroxyphenyl)pyruvate + L-Glutamate (R00734, EC 2.6.1.1, 2.6.1.9). Catalysed by aspartate aminotransferase: Bacsa_0923, Bacsa_3288; histidinol-phosphate aminotransferase: Bacsa_1547.
  Dimethylallyl diphosphate <=> tRNA containing 6-isopentenyladenosine. Dimethylallyl diphosphate + tRNA adenine <=> Diphosphate + tRNA containing 6-isopentenyladenosine (R01122, EC 2.5.1.75). Catalysed by tRNA dimethylallyltransferase: Bacsa_0745, Bacsa_3383.
  Dimethylallyl diphosphate <=> 1-Hydroxy-2-methyl-2-butenyl 4-diphosphate. Dimethylallyl diphosphate + 2 Oxidized ferredoxin + H2O <=> 1-Hydroxy-2-methyl-2-butenyl 4-diphosphate + 2 Reduced ferredoxin + 2 H+ (R08210, EC 1.17.7.4). Catalysed by 4-hydroxy-3-methylbut-2-en-1-yl diphosphate reductase: Bacsa_3340.
  2-Oxoglutarate <=> Succinyl-CoA. 2 Reduced ferredoxin + Succinyl-CoA + CO2 + 2 H+ <=> 2 Oxidized ferredoxin + 2-Oxoglutarate + CoA (R01197, EC 1.2.7.11, 1.2.7.3). Catalysed by 2-oxoglutarate/2-oxoacid ferredoxin oxidoreductase subunit alpha: Bacsa_0132, Bacsa_2501; 2-oxoglutarate/2-oxoacid ferredoxin oxidoreductase subunit beta: Bacsa_0130, Bacsa_2500; 2-oxoglutarate ferredoxin oxidoreductase subunit delta: Bacsa_0133; 2-oxoglutarate ferredoxin oxidoreductase subunit gamma: Bacsa_0129.
  2-Oxoglutarate <=> Succinyl-CoA. 2-Oxoglutarate + CoA + NAD+ <=> Succinyl-CoA + CO2 + NADH + H+ (R08549, EC 1.2.1.105). Catalysed by dihydrolipoyl dehydrogenase: Bacsa_2427.
  L-Glutamate <=> 2-Oxoglutarate. 2 L-Glutamate + NADP+ <=> L-Glutamine + 2-Oxoglutarate + NADPH + H+ (R00114, EC 1.4.1.13). Catalysed by glutamate synthase (NADPH) large chain: Bacsa_2706; glutamate synthase (NADPH) small chain: Bacsa_0135, Bacsa_1818, Bacsa_2705.
  L-Glutamate <=> L-Glutamyl 5-phosphate. ATP + L-Glutamate <=> ADP + L-Glutamyl 5-phosphate (R00239, EC 2.7.2.11). Catalysed by glutamate 5-kinase: Bacsa_1879.
  N-Acetyl-L-glutamate <=> N-Acetyl-L-glutamate 5-phosphate. ATP + N-Acetyl-L-glutamate <=> ADP + N-Acetyl-L-glutamate 5-phosphate (R02649, EC 2.7.2.8). Catalysed by acetylglutamate kinase: Bacsa_3036.
  3-Phospho-D-glycerate <=> 3-Phospho-D-glyceroyl phosphate. ATP + 3-Phospho-D-glycerate <=> ADP + 3-Phospho-D-glyceroyl phosphate (R01512, EC 2.7.2.3). Catalysed by phosphoglycerate kinase: Bacsa_0031.
  3-Phospho-D-glycerate <=> 3-Phosphonooxypyruvate. 3-Phospho-D-glycerate + NAD+ <=> 3-Phosphonooxypyruvate + NADH + H+ (R01513, EC 1.1.1.95). Catalysed by D-3-phosphoglycerate dehydrogenase / 2-oxoglutarate reductase: Bacsa_0219.
  L-Serine <=> Pyruvate. L-Serine <=> Pyruvate + Ammonia (R00220, EC 4.3.1.17). Catalysed by L-serine dehydratase: Bacsa_1239.
  L-Serine <=> O-Phospho-L-serine. O-Phospho-L-serine + H2O <=> L-Serine + Orthophosphate (R00582, EC 3.1.3.3). Catalysed by phosphoserine phosphatase: Bacsa_0629.
  O-Phospho-L-serine <=> 3-Phosphonooxypyruvate. O-Phospho-L-serine + 2-Oxoglutarate <=> 3-Phosphonooxypyruvate + L-Glutamate (R04173, EC 2.6.1.52). Catalysed by phosphoserine aminotransferase: Bacsa_0218.
  L-Cystathionine <=> L-Homocysteine. L-Cystathionine + H2O <=> L-Homocysteine + Ammonia + Pyruvate (R01286, EC 4.4.1.13). Catalysed by cysteine-S-conjugate beta-lyase: Bacsa_2923.
  L-Homocysteine <=> L-Methionine. 5-Methyltetrahydrofolate + L-Homocysteine <=> Tetrahydrofolate + L-Methionine (R00946, EC 2.1.1.13). Catalysed by 5-methyltetrahydrofolate--homocysteine methyltransferase: Bacsa_0021.
  2-(2'-Methylthio)ethylmalic acid <=> 3-(2'-Methylthio)ethylmalic acid (R08620, EC 4.2.1.170). Catalysed by 3-isopropylmalate/(R)-2-methylmalate dehydratase large subunit: Bacsa_2894.
  2-Oxo-5-methylthiopentanoic acid <=> Homomethionine. 2-Oxo-5-methylthiopentanoic acid + L-Amino acid <=> Homomethionine + 2-Oxo acid (R08622, EC 2.6.1.-). Catalysed by branched-chain amino acid aminotransferase: Bacsa_3322.
  D-Glycerate <=> 2-Phospho-D-glycerate. D-Glycerate + ATP <=> 2-Phospho-D-glycerate + ADP (R08572, EC 2.7.1.165). Catalysed by glycerate 2-kinase: Bacsa_1428.
  2-Phospho-D-glycerate <=> Phosphoenolpyruvate. 2-Phospho-D-glycerate <=> Phosphoenolpyruvate + H2O (R00658, EC 4.2.1.11). Catalysed by enolase 1/2/3: Bacsa_2268.
  2-Phospho-D-glycerate <=> 3-Phospho-D-glycerate (R01518, EC 5.4.2.12). Catalysed by 2,3-bisphosphoglycerate-independent phosphoglycerate mutase: Bacsa_1606; 2,3-bisphosphoglycerate-independent phosphoglycerate mutase: Bacsa_1379.
  Ammonia <=> L-Glutamine. L-Glutamine + H2O <=> L-Glutamate + Ammonia (R00256, EC 6.3.5.5). Catalysed by carbamoyl-phosphate synthase large subunit: Bacsa_2876, Bacsa_3559; carbamoyl-phosphate synthase small subunit: Bacsa_3558.
  L-Proline <=> (S)-1-Pyrroline-5-carboxylate. L-Proline + NAD+ <=> (S)-1-Pyrroline-5-carboxylate + NADH + H+ (R01248, EC 1.5.1.2). Catalysed by pyrroline-5-carboxylate reductase: Bacsa_2073.
  L-Proline <=> (S)-1-Pyrroline-5-carboxylate. L-Proline + NADP+ <=> (S)-1-Pyrroline-5-carboxylate + NADPH + H+ (R01251, EC 1.5.1.2). Catalysed by pyrroline-5-carboxylate reductase: Bacsa_2073.
  CDP-diacylglycerol <=> Phosphatidylserine. CDP-diacylglycerol + L-Serine <=> CMP + Phosphatidylserine (R01800, EC 2.7.8.8). Catalysed by CDP-diacylglycerol---serine O-phosphatidyltransferase: Bacsa_3353.
  Phosphatidylserine <=> Phosphatidylethanolamine. Phosphatidylserine <=> Phosphatidylethanolamine + CO2 (R02055, EC 4.1.1.65). Catalysed by phosphatidylserine decarboxylase: Bacsa_3354.
  Phosphatidate <=> CDP-diacylglycerol. CTP + Phosphatidate <=> Diphosphate + CDP-diacylglycerol (R01799, EC 2.7.7.41). Catalysed by phosphatidate cytidylyltransferase: Bacsa_1489.
  Phosphatidate <=> 1-Acyl-sn-glycerol 3-phosphate. Phosphatidate + CoA <=> 1-Acyl-sn-glycerol 3-phosphate + Acyl-CoA (R02241, EC 2.3.1.51). Catalysed by 1-acyl-sn-glycerol-3-phosphate acyltransferase: Bacsa_0195.
  1,2-Diacyl-sn-glycerol <=> Phosphatidate. ATP + 1,2-Diacyl-sn-glycerol <=> ADP + Phosphatidate (R02240, EC 2.7.1.107). Catalysed by diacylglycerol kinase (ATP): Bacsa_2698.
  ADP <=> ATP. ATP + NDP <=> ADP + Nucleoside triphosphate (R00331, EC 2.7.4.6). Catalysed by nucleoside-diphosphate kinase: Bacsa_0793.
  L-Glutamate 5-semialdehyde <=> L-Glutamyl 5-phosphate. L-Glutamate 5-semialdehyde + Orthophosphate + NADP+ <=> L-Glutamyl 5-phosphate + NADPH + H+ (R03313, EC 1.2.1.41). Catalysed by glutamate-5-semialdehyde dehydrogenase: Bacsa_1455.
  N-Acetyl-L-glutamate 5-semialdehyde <=> N-Acetyl-L-glutamate 5-phosphate. N-Acetyl-L-glutamate 5-semialdehyde + Orthophosphate + NADP+ <=> N-Acetyl-L-glutamate 5-phosphate + NADPH + H+ (R03443, EC 1.2.1.38). Catalysed by N-acetyl-gamma-glutamyl-phosphate reductase: Bacsa_2847.
  sn-Glycerol 3-phosphate <=> Glycerone phosphate. sn-Glycerol 3-phosphate + NAD+ <=> Glycerone phosphate + NADH + H+ (R00842, EC 1.1.1.94). Catalysed by glycerol-3-phosphate dehydrogenase (NAD(P)+): Bacsa_0191.
  sn-Glycerol 3-phosphate <=> Glycerone phosphate. sn-Glycerol 3-phosphate + NADP+ <=> Glycerone phosphate + NADPH + H+ (R00844, EC 1.1.1.94). Catalysed by glycerol-3-phosphate dehydrogenase (NAD(P)+): Bacsa_0191.
  D-Ribulose 5-phosphate <=> D-Xylulose 5-phosphate (R01529, EC 5.1.3.1). Catalysed by ribulose-phosphate 3-epimerase: Bacsa_0304.
  2-Polyprenyl-6-methoxy-1,4-benzoquinone <=> 2-Polyprenyl-3-methyl-6-methoxy-1,4-benzoquinone. 2-Polyprenyl-6-methoxy-1,4-benzoquinone + S-Adenosyl-L-methionine <=> 2-Polyprenyl-3-methyl-6-methoxy-1,4-benzoquinone + S-Adenosyl-L-homocysteine (R08774). Catalysed by demethylmenaquinone methyltransferase / 2-methoxy-6-polyprenyl-1,4-benzoquinol methylase: Bacsa_0143.
  D-Fructose 6-phosphate <=> D-Fructose 1,6-bisphosphate. ATP + D-Fructose 6-phosphate <=> ADP + D-Fructose 1,6-bisphosphate (R00756, EC 2.7.1.11). Catalysed by 6-phosphofructokinase 1: Bacsa_3294, Bacsa_3339; ATP-dependent phosphofructokinase / diphosphate-dependent phosphofructokinase: Bacsa_2361.
  D-Fructose 1,6-bisphosphate <=> Glycerone phosphate + D-Glyceraldehyde 3-phosphate (R01068, EC 4.1.2.13). Catalysed by fructose-bisphosphate aldolase, class II: Bacsa_1888.
  D-Glyceraldehyde 3-phosphate <=> Glycerone phosphate (R01015, EC 5.3.1.1). Catalysed by triosephosphate isomerase (TIM): Bacsa_2490.
  D-Glyceraldehyde 3-phosphate <=> 3-Phospho-D-glyceroyl phosphate. D-Glyceraldehyde 3-phosphate + Orthophosphate + NAD+ <=> 3-Phospho-D-glyceroyl phosphate + NADH + H+ (R01061, EC 1.2.1.12). Catalysed by glyceraldehyde 3-phosphate dehydrogenase (phosphorylating): Bacsa_1440.
  D-Glyceraldehyde 3-phosphate + D-Fructose 6-phosphate <=> D-Erythrose 4-phosphate + D-Xylulose 5-phosphate. D-Fructose 6-phosphate + D-Glyceraldehyde 3-phosphate <=> D-Erythrose 4-phosphate + D-Xylulose 5-phosphate (R01067, EC 2.2.1.1). Catalysed by transketolase: Bacsa_0909.
  D-Glyceraldehyde 3-phosphate + Sedoheptulose 7-phosphate <=> D-Xylulose 5-phosphate + D-Ribose 5-phosphate. Sedoheptulose 7-phosphate + D-Glyceraldehyde 3-phosphate <=> D-Ribose 5-phosphate + D-Xylulose 5-phosphate (R01641, EC 2.2.1.1). Catalysed by transketolase: Bacsa_0909.
  D-Ribose 5-phosphate <=> 5-Phospho-alpha-D-ribose 1-diphosphate. ATP + D-Ribose 5-phosphate <=> AMP + 5-Phospho-alpha-D-ribose 1-diphosphate (R01049, EC 2.7.6.1). Catalysed by ribose-phosphate pyrophosphokinase: Bacsa_3604.
  D-Ribose 5-phosphate <=> D-Ribulose 5-phosphate (R01056, EC 5.3.1.6). Catalysed by ribose 5-phosphate isomerase B: Bacsa_0910.
  D-Fructose 6-phosphate <=> D-Fructose 1,6-bisphosphate. D-Fructose 1,6-bisphosphate + H2O <=> D-Fructose 6-phosphate + Orthophosphate (R00762, EC 3.1.3.11). Catalysed by fructose-1,6-bisphosphatase III: Bacsa_0688.
  D-Fructose 6-phosphate <=> D-Fructose 1,6-bisphosphate. Diphosphate + D-Fructose 6-phosphate <=> Orthophosphate + D-Fructose 1,6-bisphosphate (R00764, EC 2.7.1.90). Catalysed by diphosphate-dependent phosphofructokinase: Bacsa_0983; ATP-dependent phosphofructokinase / diphosphate-dependent phosphofructokinase: Bacsa_2361.
  2-Oxoadipate <=> Glutaryl-CoA. 2-Oxoadipate + CoA + NAD+ <=> Glutaryl-CoA + CO2 + NADH + H+ (R01933, EC 1.2.1.-). Catalysed by dihydrolipoyl dehydrogenase: Bacsa_2427.
  Indole <=> L-Tryptophan. L-Serine + Indole <=> L-Tryptophan + H2O (R00674, EC 4.2.1.20). Catalysed by tryptophan synthase alpha chain: Bacsa_2950; tryptophan synthase beta chain: Bacsa_2956; tryptophan synthase beta chain: Bacsa_0026.
  meso-2,6-Diaminoheptanedioate <=> L-2-Amino-6-oxoheptanedioate. meso-2,6-Diaminoheptanedioate + NADP+ + H2O <=> L-2-Amino-6-oxoheptanedioate + Ammonia + NADPH + H+ (R02755, EC 1.4.1.16). Catalysed by diaminopimelate dehydrogenase: Bacsa_2579.
  L-Arginine <=> Urea + L-Ornithine. L-Arginine + H2O <=> L-Ornithine + Urea (R00551, EC 3.5.3.1). Catalysed by arginase: Bacsa_1967.
  L-Arginine <=> Agmatine. L-Arginine <=> Agmatine + CO2 (R00566, EC 4.1.1.19). Catalysed by arginine decarboxylase: Bacsa_3035.
  Agmatine <=> N-Carbamoylputrescine. Agmatine + H2O <=> N-Carbamoylputrescine + Ammonia (R01416, EC 3.5.3.12). Catalysed by agmatine deiminase: Bacsa_0790.
  Agmatine <=> N1-[(S)-3-amino-3-carboxypropyl]agmatine. N1-[(S)-3-amino-3-carboxypropyl]agmatine + NADP+ + H2O <=> Agmatine + L-Aspartate 4-semialdehyde + NADPH + H+ (R13291, EC 1.5.1.55). Catalysed by carboxyaminopropylagmatine dehydrogenase: Bacsa_1569.
  N1-[(S)-3-amino-3-carboxypropyl]agmatine <=> N1-(3-Aminopropyl)agmatine. N1-[(S)-3-amino-3-carboxypropyl]agmatine <=> N1-(3-Aminopropyl)agmatine + CO2 (R13284, EC 4.1.1.127). Catalysed by carboxyaminopropylagmatine decarboxylase: Bacsa_3535.
  Propanoyl-CoA <=> (S)-Methylmalonyl-CoA. ATP + Propanoyl-CoA + HCO3- <=> ADP + Orthophosphate + (S)-Methylmalonyl-CoA (R01859, EC 6.4.1.3). Catalysed by propionyl-CoA carboxylase beta subunit: Bacsa_0809.
  Isocitrate <=> Oxalosuccinate. Isocitrate + NADP+ <=> Oxalosuccinate + NADPH + H+ (R01899, EC 1.1.1.42). Catalysed by isocitrate dehydrogenase: Bacsa_0108.
  Oxalosuccinate <=> 2-Oxoglutarate. Oxalosuccinate <=> 2-Oxoglutarate + CO2 (R00268, EC 1.1.1.42). Catalysed by isocitrate dehydrogenase: Bacsa_0108.
  (S)-Malate <=> Fumarate. (S)-Malate <=> Fumarate + H2O (R01082, EC 4.2.1.2). Catalysed by fumarate hydratase, class I: Bacsa_2874.
  D-Glucose 1-phosphate <=> alpha-D-Glucose 6-phosphate (R00959, EC 5.4.2.2). Catalysed by phosphoglucomutase: Bacsa_0861.
  alpha-D-Glucose 6-phosphate <=> beta-D-Glucose 6-phosphate (R02739, EC 5.3.1.9). Catalysed by glucose-6-phosphate isomerase: Bacsa_0190.
  alpha-D-Glucose 6-phosphate <=> beta-D-Fructose 6-phosphate (R02740, EC 5.3.1.9). Catalysed by glucose-6-phosphate isomerase: Bacsa_0190.
  alpha-D-Glucose 6-phosphate <=> D-Fructose 6-phosphate (R13199, EC 5.3.1.9). Catalysed by glucose-6-phosphate isomerase: Bacsa_0190.
  D-Glucose 1-phosphate <=> D-Glucose 6-phosphate (R08639, EC 5.4.2.2). Catalysed by phosphoglucomutase: Bacsa_0861.
  D-Glucose 6-phosphate <=> D-Glucose. ATP + D-Glucose <=> ADP + D-Glucose 6-phosphate (R00299, EC 2.7.1.2). Catalysed by glucokinase: Bacsa_3062.
  D-Glucose 6-phosphate <=> D-Fructose 6-phosphate (R00771, EC 5.3.1.9). Catalysed by glucose-6-phosphate isomerase: Bacsa_0190.
  D-Glucose 6-phosphate <=> 1D-myo-Inositol 3-phosphate (R07324, EC 5.5.1.4). Catalysed by myo-inositol-1-phosphate synthase: Bacsa_0794.
  1D-myo-Inositol 3-phosphate <=> myo-Inositol. 1D-myo-Inositol 3-phosphate + H2O <=> myo-Inositol + Orthophosphate (R01187, EC 3.1.3.25). Catalysed by myo-inositol-1(or 4)-monophosphatase: Bacsa_0618.
  Starch <=> D-Glucose 1-phosphate. Starch + Orthophosphate <=> Amylose + D-Glucose 1-phosphate (R02111, EC 2.4.1.1). Catalysed by glycogen phosphorylase: Bacsa_3641; 4-alpha-glucanotransferase: Bacsa_0307, Bacsa_2062; pullulanase: Bacsa_0245, Bacsa_0308.
  Starch <=> Maltose + Dextrin. Starch <=> Dextrin + Maltose (R02112, EC 3.2.1.1). Catalysed by alpha-amylase: Bacsa_0750.
  Maltodextrin <=> Maltose. Maltodextrin + H2O <=> Maltose (R11262, EC 3.2.1.1). Catalysed by alpha-amylase: Bacsa_0750.
  L-Homoserine <=> O-Succinyl-L-homoserine. Succinyl-CoA + L-Homoserine <=> CoA + O-Succinyl-L-homoserine (R01777, EC 2.3.1.46). Catalysed by homoserine O-succinyltransferase/O-acetyltransferase: Bacsa_1312.
  Succinate <=> Fumarate. Quinone + Succinate <=> Hydroquinone + Fumarate (R02164, EC 1.3.5.1). Catalysed by succinate dehydrogenase flavoprotein subunit: Bacsa_2107; succinate dehydrogenase iron-sulfur subunit: Bacsa_2106; succinate dehydrogenase cytochrome b subunit: Bacsa_2108.
  L-Threonine <=> Glycine. L-Threonine <=> Glycine + Acetaldehyde (R00751, EC 4.1.2.48). Catalysed by threonine aldolase: Bacsa_2505.
  Penicillin <=> Penicilloic acid. Penicillin + H2O <=> Penicilloic acid (R06363, EC 3.5.2.6). Catalysed by beta-lactamase class A: Bacsa_2220.
  Aminofructose 6-phosphate <=> Iminoerythrose 4-phosphate. Aminofructose 6-phosphate + D-Ribose 5-phosphate <=> Iminoerythrose 4-phosphate + Sedoheptulose 7-phosphate (R06590, EC 2.2.1.1). Catalysed by transketolase: Bacsa_0909.
  AMP <=> ADP. ATP + AMP <=> 2 ADP (R00127, EC 2.7.4.3). Catalysed by adenylate kinase: Bacsa_1855.
  IMP <=> 1-(5'-Phosphoribosyl)-5-formamido-4-imidazolecarboxamide. IMP + H2O <=> 1-(5'-Phosphoribosyl)-5-formamido-4-imidazolecarboxamide (R01127, EC 3.5.4.10). Catalysed by phosphoribosylaminoimidazolecarboxamide formyltransferase / IMP cyclohydrolase: Bacsa_1393, Bacsa_2881.
  IMP <=> Xanthosine 5'-phosphate. IMP + NAD+ + H2O <=> Xanthosine 5'-phosphate + NADH + H+ (R01130, EC 1.1.1.205). Catalysed by IMP dehydrogenase: Bacsa_2961.
  Xanthosine 5'-phosphate <=> Xanthine. Xanthosine 5'-phosphate + Diphosphate <=> Xanthine + 5-Phospho-alpha-D-ribose 1-diphosphate (R02142, EC 2.4.2.22, 2.4.2.8). Catalysed by hypoxanthine phosphoribosyltransferase: Bacsa_1856; xanthine phosphoribosyltransferase: Bacsa_2045.
  Xanthosine 5'-phosphate <=> Xanthosine. Xanthosine 5'-phosphate + H2O <=> Xanthosine + Orthophosphate (R02719, EC 3.1.3.5). Catalysed by 5'-nucleotidase: Bacsa_3012; 5'/3'-nucleotidase: Bacsa_1491.
  Xanthosine <=> Xanthine. Xanthosine + Orthophosphate <=> Xanthine + alpha-D-Ribose 1-phosphate (R02297, EC 2.4.2.1). Catalysed by purine-nucleoside phosphorylase: Bacsa_2585.
  L-Asparagine <=> L-Aspartate. ATP + L-Aspartate + Ammonia <=> AMP + Diphosphate + L-Asparagine (R00483, EC 6.3.1.1). Catalysed by aspartate--ammonia ligase: Bacsa_0054.
  L-Asparagine <=> L-Aspartate. L-Asparagine + H2O <=> L-Aspartate + Ammonia (R00485, EC 3.5.1.1). Catalysed by L-asparaginase: Bacsa_2949.
  Sulfate <=> Adenylyl sulfate. ATP + Sulfate <=> Diphosphate + Adenylyl sulfate (R00529, EC 2.7.7.4). Catalysed by sulfate adenylyltransferase subunit 1: Bacsa_3018; sulfate adenylyltransferase subunit 2: Bacsa_3019.
  L-Asparagine <=> L-Aspartate. ATP + L-Aspartate + L-Glutamine + H2O <=> AMP + Diphosphate + L-Asparagine + L-Glutamate (R00578, EC 6.3.5.4). Catalysed by asparagine synthase (glutamine-hydrolysing): Bacsa_2704.
  N-Acetylornithine <=> L-Ornithine. N-Acetylornithine + H2O <=> Acetate + L-Ornithine (R00669, EC 3.5.1.16). Catalysed by acetylornithine deacetylase: Bacsa_2053.
  Ethanol <=> Acetaldehyde. Ethanol + NADP+ <=> Acetaldehyde + NADPH + H+ (R00746, EC 1.1.1.2). Catalysed by alcohol dehydrogenase (NADP+): Bacsa_0732.
  5-Phosphoribosylamine <=> 5-Phospho-alpha-D-ribose 1-diphosphate. 5-Phosphoribosylamine + Diphosphate + L-Glutamate <=> L-Glutamine + 5-Phospho-alpha-D-ribose 1-diphosphate + H2O (R01072, EC 2.4.2.14). Catalysed by amidophosphoribosyltransferase: Bacsa_3402, Bacsa_3554.
  L-Leucine <=> 4-Methyl-2-oxopentanoate. L-Leucine + 2-Oxoglutarate <=> 4-Methyl-2-oxopentanoate + L-Glutamate (R01090, EC 2.6.1.42). Catalysed by branched-chain amino acid aminotransferase: Bacsa_3322.
  alpha-D-Glucose <=> beta-D-Glucose (R01602, EC 5.1.3.3). Catalysed by aldose 1-epimerase: Bacsa_0721, Bacsa_0918, Bacsa_3632.
  beta-D-Glucose <=> beta-D-Glucose 6-phosphate. ATP + beta-D-Glucose <=> ADP + beta-D-Glucose 6-phosphate (R01600, EC 2.7.1.2). Catalysed by glucokinase: Bacsa_3062.
  alpha-D-Glucose <=> alpha-D-Glucose 6-phosphate. ATP + alpha-D-Glucose <=> ADP + alpha-D-Glucose 6-phosphate (R01786, EC 2.7.1.2). Catalysed by glucokinase: Bacsa_3062.
  N-Acetylornithine <=> N-Acetyl-L-glutamate 5-semialdehyde. N-Acetylornithine + 2-Oxoglutarate <=> N-Acetyl-L-glutamate 5-semialdehyde + L-Glutamate (R02283, EC 2.6.1.11). Catalysed by acetylornithine/N-succinyldiaminopimelate aminotransferase: Bacsa_2849.
  Prunasin <=> Mandelonitrile. Prunasin + H2O <=> Mandelonitrile + D-Glucose (R02558, EC 3.2.1.21). Catalysed by beta-glucosidase: Bacsa_0881, Bacsa_0893, Bacsa_1441, Bacsa_1910, Bacsa_1915, Bacsa_2094, Bacsa_2095, Bacsa_2900.
  Prunasin <=> Amygdalin. Prunasin + D-Glucose <=> Amygdalin + H2O (R02985, EC 3.2.1.21). Catalysed by beta-glucosidase: Bacsa_0881, Bacsa_0893, Bacsa_1441, Bacsa_1910, Bacsa_1915, Bacsa_2094, Bacsa_2095, Bacsa_2900.
  5-Phosphoribosylamine <=> 5'-Phosphoribosylglycinamide. ATP + 5-Phosphoribosylamine + Glycine <=> ADP + Orthophosphate + 5'-Phosphoribosylglycinamide (R04144, EC 6.3.4.13). Catalysed by phosphoribosylamine---glycine ligase: Bacsa_2261.
  5'-Phosphoribosylglycinamide <=> 5'-Phosphoribosyl-N-formylglycinamide. 10-Formyltetrahydrofolate + 5'-Phosphoribosylglycinamide <=> Tetrahydrofolate + 5'-Phosphoribosyl-N-formylglycinamide (R04325, EC 2.1.2.2). Catalysed by phosphoribosylglycinamide formyltransferase 1: Bacsa_2232.
  5'-Phosphoribosyl-N-formylglycinamide <=> 2-(Formamido)-N1-(5'-phosphoribosyl)acetamidine. ATP + 5'-Phosphoribosyl-N-formylglycinamide + L-Glutamine + H2O <=> ADP + Orthophosphate + 2-(Formamido)-N1-(5'-phosphoribosyl)acetamidine + L-Glutamate (R04463, EC 6.3.5.3). Catalysed by phosphoribosylformylglycinamidine synthase: Bacsa_0773.
  2-(Formamido)-N1-(5'-phosphoribosyl)acetamidine <=> Aminoimidazole ribotide. ATP + 2-(Formamido)-N1-(5'-phosphoribosyl)acetamidine <=> ADP + Orthophosphate + Aminoimidazole ribotide (R04208, EC 6.3.3.1). Catalysed by phosphoribosylformylglycinamidine cyclo-ligase: Bacsa_3393.
  5-Carboxyamino-1-(5-phospho-D-ribosyl)imidazole <=> 1-(5-Phospho-D-ribosyl)-5-amino-4-imidazolecarboxylate (R07405, EC 5.4.99.18). Catalysed by 5-(carboxyamino)imidazole ribonucleotide mutase: Bacsa_1982.
  1-(5-Phospho-D-ribosyl)-5-amino-4-imidazolecarboxylate <=> 1-(5'-Phosphoribosyl)-5-amino-4-(N-succinocarboxamide)-imidazole. ATP + 1-(5-Phospho-D-ribosyl)-5-amino-4-imidazolecarboxylate + L-Aspartate <=> ADP + Orthophosphate + 1-(5'-Phosphoribosyl)-5-amino-4-(N-succinocarboxamide)-imidazole (R04591, EC 6.3.2.6). Catalysed by phosphoribosylaminoimidazole-succinocarboxamide synthase: Bacsa_0144.
  1-(5'-Phosphoribosyl)-5-amino-4-(N-succinocarboxamide)-imidazole <=> 1-(5'-Phosphoribosyl)-5-amino-4-imidazolecarboxamide. 1-(5'-Phosphoribosyl)-5-amino-4-(N-succinocarboxamide)-imidazole <=> Fumarate + 1-(5'-Phosphoribosyl)-5-amino-4-imidazolecarboxamide (R04559, EC 4.3.2.2). Catalysed by adenylosuccinate lyase: Bacsa_1904.
  1-(5'-Phosphoribosyl)-5-amino-4-imidazolecarboxamide <=> 1-(5'-Phosphoribosyl)-5-formamido-4-imidazolecarboxamide. 10-Formyltetrahydrofolate + 1-(5'-Phosphoribosyl)-5-amino-4-imidazolecarboxamide <=> Tetrahydrofolate + 1-(5'-Phosphoribosyl)-5-formamido-4-imidazolecarboxamide (R04560, EC 2.1.2.3). Catalysed by phosphoribosylaminoimidazolecarboxamide formyltransferase / IMP cyclohydrolase: Bacsa_1393, Bacsa_2881.
  5'-Phosphoribosylglycinamide <=> 5'-Phosphoribosyl-N-formylglycinamide. Formate + ATP + 5'-Phosphoribosylglycinamide <=> ADP + Orthophosphate + 5'-Phosphoribosyl-N-formylglycinamide (R06974, EC 6.3.1.21). Catalysed by phosphoribosylglycinamide formyltransferase 2: Bacsa_1332.
  2-Octaprenyl-6-methoxy-1,4-benzoquinone <=> 2-Octaprenyl-3-methyl-6-methoxy-1,4-benzoquinone. 2-Octaprenyl-6-methoxy-1,4-benzoquinone + S-Adenosyl-L-methionine <=> 2-Octaprenyl-3-methyl-6-methoxy-1,4-benzoquinone + S-Adenosyl-L-homocysteine (R04990). Catalysed by demethylmenaquinone methyltransferase / 2-methoxy-6-polyprenyl-1,4-benzoquinol methylase: Bacsa_0143.
  D-Fructose <=> D-Fructose 6-phosphate. ATP + D-Fructose <=> ADP + D-Fructose 6-phosphate (R00760, EC 2.7.1.4). Catalysed by fructokinase: Bacsa_2417, Bacsa_2839.
  Sucrose <=> D-Fructose. Sucrose + H2O <=> D-Fructose + D-Glucose (R00801, EC 3.2.1.20). Catalysed by alpha-glucosidase: Bacsa_0975, Bacsa_1590.
  Enzyme N6-(dihydrolipoyl)lysine + NAD+ <=> Enzyme N6-(lipoyl)lysine + NADH + H+ (R07618, EC 1.8.1.4). Catalysed by dihydrolipoyl dehydrogenase: Bacsa_2427.

## Other genes on the map
  Bacsa_0264: pyruvate, phosphate dikinase [K01006; EC 2.7.9.1]
  Bacsa_0791: N-carbamoylputrescine amidase [K12251; EC 3.5.1.53]

## Modules complete in this genome
  Lysine biosynthesis, DAP aminotransferase pathway, aspartate => lysine (M00527)
  Valine/isoleucine biosynthesis, pyruvate => valine / 2-oxobutanoate => isoleucine (M00019)
  Cysteine biosynthesis, serine => cysteine (M00021)
  Tryptophan biosynthesis, chorismate => tryptophan (M00023)
  Riboflavin biosynthesis, plants and bacteria, GTP => riboflavin/FMN/FAD (M00125)
  Histidine biosynthesis, PRPP => histidine (M00026)
  Pantothenate biosynthesis, valine/L-aspartate => pantothenate (M00119)
  Leucine biosynthesis, 2-oxoisovalerate => 2-oxoisocaproate (M00432)
  dTDP-L-Rha biosynthesis, Glc-1P => dTDP-L-Rha (M00793)

## Related pathways
  Glycolysis / Gluconeogenesis; Citrate cycle (TCA cycle); Pentose phosphate pathway; Ascorbate and aldarate metabolism; Ubiquinone and other terpenoid-quinone biosynthesis; Arginine biosynthesis; Purine metabolism; Alanine, aspartate and glutamate metabolism; Glycine, serine and threonine metabolism; Monobactam biosynthesis; Cysteine and methionine metabolism; Valine, leucine and isoleucine degradation; Valine, leucine and isoleucine biosynthesis; Lysine biosynthesis; Carbapenem biosynthesis; Histidine metabolism; Phenylalanine, tyrosine and tryptophan biosynthesis; Novobiocin biosynthesis; Phosphonate and phosphinate metabolism; Cyanoamino acid metabolism; Starch and sucrose metabolism; Streptomycin biosynthesis; Polyketide sugar unit biosynthesis; Acarbose and validamycin biosynthesis; Glycerophospholipid metabolism; Glyoxylate and dicarboxylate metabolism; Butanoate metabolism; Riboflavin metabolism; Pantothenate and CoA biosynthesis; Porphyrin metabolism; Terpenoid backbone biosynthesis; Biosynthesis of various plant secondary metabolites
